A KEGG organism pathway
Organism: Chlamydia muridarum Nigg3 CMUT3-5 (Prokaryotes > Bacteria > Chlamydiota > Chlamydia)
The steps and any description are KEGG's general ones. This genome's genes are matched to them by orthology.

Genes:
  TAC_03110: large subunit ribosomal protein L1 [K02863]
  TAC_03105: large subunit ribosomal protein L10 [K02864]
  TAC_03115: large subunit ribosomal protein L11 [K02867]
  TAC_04265: large subunit ribosomal protein L14 [K02874]
  TAC_04230: large subunit ribosomal protein L15 [K02876]
  TAC_04280: large subunit ribosomal protein L16 [K02878]
  TAC_04205: large subunit ribosomal protein L17 [K02879]
  TAC_04240: large subunit ribosomal protein L18 [K02881]
  TAC_04300: large subunit ribosomal protein L2 [K02886]
  TAC_01170: large subunit ribosomal protein L20 [K02887]
  TAC_03680: large subunit ribosomal protein L21 [K02888]
  TAC_04290: large subunit ribosomal protein L22 [K02890]
  TAC_04305: large subunit ribosomal protein L23 [K02892]
  TAC_04260: large subunit ribosomal protein L24 [K02895]
  TAC_00965: large subunit ribosomal protein L25 [K02897]
  TAC_03675: large subunit ribosomal protein L27 [K02899]
  TAC_01875: large subunit ribosomal protein L28 [K02902]
  TAC_04275: large subunit ribosomal protein L29 [K02904]
  TAC_04315: large subunit ribosomal protein L3 [K02906]
  TAC_01520: large subunit ribosomal protein L31 [K02909]
  rpmF (TAC_01030): large subunit ribosomal protein L32 [K02911]
  TAC_02220: large subunit ribosomal protein L33 [K02913]
  TAC_00895: large subunit ribosomal protein L34 [K02914]
  TAC_01165: large subunit ribosomal protein L35 [K02916]
  TAC_00900: large subunit ribosomal protein L36 [K02919]
  TAC_04310: large subunit ribosomal protein L4 [K02926]
  TAC_04255: large subunit ribosomal protein L5 [K02931]
  TAC_03100: large subunit ribosomal protein L7/L12 [K02935]
  TAC_00985: large subunit ribosomal protein L9 [K02939]
  TAC_01935: small subunit ribosomal protein S1 [K02945]
  TAC_04215: small subunit ribosomal protein S11 [K02948]
  TAC_03800: small subunit ribosomal protein S12 [K02950]
  TAC_04220: small subunit ribosomal protein S13 [K02952]
  TAC_00905: small subunit ribosomal protein S14 [K02954]
  TAC_01220: small subunit ribosomal protein S15 [K02956]
  rpsP (TAC_01540): small subunit ribosomal protein S16 [K02959]
  TAC_04270: small subunit ribosomal protein S17 [K02961]
  TAC_00980: small subunit ribosomal protein S18 [K02963]
  TAC_04295: small subunit ribosomal protein S19 [K02965]
  TAC_00275: small subunit ribosomal protein S2 [K02967]
  TAC_04810: 30S ribosomal protein S20 [K02968]
  TAC_03265: small subunit ribosomal protein S21 [K02970]
  TAC_04285: small subunit ribosomal protein S3 [K02982]
  TAC_04860: small subunit ribosomal protein S4 [K02986]
  TAC_04235: small subunit ribosomal protein S5 [K02988]
  TAC_00975: small subunit ribosomal protein S6 [K02990]
  TAC_03795: small subunit ribosomal protein S7 [K02992]
  TAC_04250: small subunit ribosomal protein S8 [K02994]
  TAC_02080: small subunit ribosomal protein S9 [K02996]

Name of this pathway: Ribosome - Chlamydia muridarum Nigg3 CMUT3-5
KEGG pathway cmz03010
Class: Genetic Information Processing > Translation
